# Cardiolipin Biosynthesis CL(18:0/20:2(11Z,14Z)/20:3(11Z,14Z,17Z)/16:1(9Z)) (SMP0651002)

Organism: Rattus norvegicus
Category: Metabolite Pathway / Metabolic
Propagated by homology from SMP0213095

## Description
Cardiolipin (CL) is an important component of the inner mitochondrial membrane where it constitutes about 20% of the total lipid composition. It is essential for the optimal function of numerous enzymes that are involved in mitochondrial energy metabolism (Wikipedia). Cardiolipin biosynthesis occurs mainly in the mitochondria, but there also exists an alternative synthesis route for CDP-diacylglycerol that takes place in the endoplasmic reticulum. This second route may supplement this pathway. All membrane-localized enzymes are coloured dark green in the image. First, dihydroxyacetone phosphate (or glycerone phosphate) from glycolysis is used by the cytosolic enzyme glycerol-3-phosphate dehydrogenase [NAD(+)] to synthesize sn-glycerol 3-phosphate. Second, the mitochondrial outer membrane enzyme glycerol-3-phosphate acyltransferase esterifies an acyl-group to the sn-1 position of sn-glycerol 3-phosphate to form 1-acyl-sn-glycerol 3-phosphate (lysophosphatidic acid or LPA). Third, the enzyme 1-acyl-sn-glycerol-3-phosphate acyltransferase converts LPA into phosphatidic acid (PA or 1,2-diacyl-sn-glycerol 3-phosphate) by esterifying an acyl-group to the sn-2 position of the glycerol backbone. PA is then transferred to the inner mitochondrial membrane to continue cardiolipin synthesis. Fourth, magnesium-dependent phosphatidate cytidylyltransferase catalyzes the conversion of PA into CDP-diacylglycerol. Fifth, CDP-diacylglycerol--glycerol-3-phosphate 3-phosphatidyltransferase synthesizes phosphatidylglycerophosphate (PGP). Sixth, phosphatidylglycerophosphatase and protein-tyrosine phosphatase dephosphorylates PGP to form phosphatidylglycerol (PG). Last, cardiolipin synthase catalyzes the synthesis of cardiolipin by transferring a phosphatidyl group from a second CDP-diacylglycerol to PG. It requires a divalent metal cation cofactor.

## References
PMID 15057822, PMID 22673903, PMID 15489334, PMID 15632090